RNA polymerase - Chlamydia trachomatis RC-L2/55
KEGG pathway ctrc03020
Organism: Chlamydia trachomatis RC-L2/55 (Prokaryotes > Bacteria > Chlamydiota > Chlamydia)
The steps and any description are KEGG's general ones. This genome's genes are matched to them by orthology.
Only part of this genome's gene assignments is listed here.
Class: Genetic Information Processing > Transcription

Genes
CTRC55_02680: DNA-directed RNA polymerase subunit alpha [K03040; EC 2.7.7.6]
rpoB (CTRC55_01625): DNA-directed RNA polymerase subunit beta [K03043; EC 2.7.7.6]
CTRC55_01620: DNA-directed RNA polymerase subunit beta' [K03046; EC 2.7.7.6]
